One subsystem of bin_13_unicycler (gzampieri/coco_paper), a genome-scale metabolic model of an organism or community that the file does not name: 20 reactions and 30 genes.
The model file names no subsystems; reactions are grouped by the subsystem or pathway that their identifiers have in BiGG, VMH, KEGG or MetaCyc, so a group may be only a fragment of its pathway.

reaction | equation | compartment | EC | gene rule | PMID
Enolase | D-Glycerate 2-phosphate ⇌ H2O + Phosphoenolpyruvate | cytosol | 4.2.1.11 | bin_13_unicycler__2_161 | -
Glycine-cleavage complex | NAD+ + Dihydrolipolprotein → H+ + NADH + Lipoylprotein | cytosol | 1.8.1.4 | bin_13_unicycler__1_327 or bin_13_unicycler__4_165 or (bin_13_unicycler__1_327 and bin_13_unicycler__2_129 and bin_13_unicycler__2_130) or (bin_13_unicycler__1_327 and bin_13_unicycler__2_128 and bin_13_unicycler__2_129 and bin_13_unicycler__2_130) | -
Hexokinase (D-glucose:ATP) | ATP + D-Glucose → ADP + D-Glucose 6-phosphate + H+ | cytosol | 2.7.1.2 | bin_13_unicycler__3_137 or bin_13_unicycler__3_139 | -
Glucose-6-phosphate isomerase | D-Glucose 6-phosphate ⇌ D-Fructose 6-phosphate | cytosol | 5.3.1.9 | bin_13_unicycler__6_20 | -
Fructose 6-phosphate aldolase | D-Fructose 6-phosphate ⇌ Dihydroxyacetone + Glyceraldehyde 3-phosphate | cytosol | 4.1.2 | - | -
Fructose-bisphosphate aldolase | D-Fructose 1,6-bisphosphate ⇌ Dihydroxyacetone phosphate + Glyceraldehyde 3-phosphate | cytosol | 4.1.2.13 | bin_13_unicycler__1_113 or bin_13_unicycler__8_62 | -
Triose-phosphate isomerase | Dihydroxyacetone phosphate ⇌ Glyceraldehyde 3-phosphate | cytosol | 5.3.1.1 | bin_13_unicycler__2_138 | -
Glyceraldehyde-3-phosphate dehydrogenase | Glyceraldehyde 3-phosphate + NAD+ + Phosphate ⇌ 3-Phospho-D-glyceroyl phosphate + H+ + NADH | cytosol | 1.2.1.59 | bin_13_unicycler__2_137 | -
Phosphoglycerate kinase | 3-Phospho-D-glycerate + ATP ⇌ 3-Phospho-D-glyceroyl phosphate + ADP | cytosol | 2.7.2.3 | bin_13_unicycler__2_138 | -
Phosphofructokinase | ATP + D-Fructose 6-phosphate → ADP + D-Fructose 1,6-bisphosphate + H+ | cytosol | 2.7.1.11 | bin_13_unicycler__1_112 or bin_13_unicycler__2_135 | -
L-lactate dehydrogenase | L-Lactate + NAD+ ⇌ H+ + NADH + Pyruvate | cytosol | 1.1.1.27 | bin_13_unicycler__9_94 | -
Pyruvate dehydrogenase | CoA + NAD+ + Pyruvate → Acetyl-CoA + CO2 + NADH | cytosol | 2.3.1.12 | bin_13_unicycler__1_327 or (bin_13_unicycler__1_259 and bin_13_unicycler__1_260) or (bin_13_unicycler__1_259 and bin_13_unicycler__1_260 and bin_13_unicycler__1_327) | -
Phosphoenolpyruvate synthase | ATP + H2O + Pyruvate → AMP + 2 H+ + Phosphoenolpyruvate + Phosphate | cytosol | 2.7.9.2 | bin_13_unicycler__8_171 | -
PEPCK re | GTP + Oxaloacetate → CO2 + GDP + Phosphoenolpyruvate | cytosol | 4.1.1.32 | bin_13_unicycler__7_105 | -
Phosphoglycerate mutase | D-Glycerate 2-phosphate ⇌ 3-Phospho-D-glycerate | cytosol | 5.4.2.12 | bin_13_unicycler__11_36 or bin_13_unicycler__1_686 or bin_13_unicycler__2_139 or bin_13_unicycler__2_176 or bin_13_unicycler__6_1 | -
1,4-alpha-glucan branching enzyme (glycogen -> bglycogen) | Glycogen → Branching glycogen | cytosol | 2.4.1.18 | bin_13_unicycler__8_123 | -
Glycogen debranching enzyme (bglycogen -> glycogen) | Branching glycogen → Glycogen | cytosol | 2.4.1.18 | - | -
Glycogen phosphorylase | Glycogen + Phosphate → D-Glucose 1-phosphate | cytosol | - | bin_13_unicycler__1_133 or bin_13_unicycler__2_114 or bin_13_unicycler__8_123 | -
Glucose-1-phosphate adenylyltransferase | ATP + D-Glucose 1-phosphate + H+ → ADPglucose + Diphosphate | cytosol | 2.7.7.27 | - | -
Glycogen synthase (ADPGlc) | ADPglucose → ADP + Glycogen + H+ | cytosol | 2.4.1.21 | bin_13_unicycler__10_44 or bin_13_unicycler__16_9 | -

Subsystem: Glycolysis / Gluconeogenesis